model_saz_final (SophiaSantos/DesignOptimizationMicrobialCommunities): Glyoxylate and dicarboxylate metabolism
Organism: an organism or community that the file does not name
12 reactions and 10 genes.

1. 10-Formyltetrahydrofolate + H2O => Formate + Tetrahydrofolate (R00944__cytop), EC 4.1.3.24
   10-Formyltetrahydrofolate + H2O → Tetrahydrofolate + Formate  (cytoplasmic)
   KEGG R00944

2. Glycine + Tetrahydrofolate + NAD+ => 5,10-Methylenetetrahydrofolate + Ammonia + CO2 + NADH + H+ (R01221__cytop), EC 2.1.2.10, 1.8.1.4, 1.4.4.2
   Tetrahydrofolate + Glycine + NAD+ → 5,10-Methylenetetrahydrofolate + Ammonia + CO2 + NADH + H+  (cytoplasmic)
   Genes: SULAZ_0247
   KEGG R01221

3. 5,10-Methylenetetrahydrofolate + Glycine + H2O <=> Tetrahydrofolate + L-Serine (R00945__cytop), EC 2.1.2.1
   5,10-Methylenetetrahydrofolate + Glycine + H2O ⇌ L-Serine + Tetrahydrofolate  (cytoplasmic)
   Genes: glyA
   KEGG R00945

4. ATP + Acetate + CoA => AMP + Diphosphate + Acetyl-CoA (R00235__cytop), EC 6.2.1.1
   Acetate + CoA + ATP → Diphosphate + AMP + Acetyl-CoA  (cytoplasmic)
   Genes: acsA_1 or acsA_2
   KEGG R00235

5. D-Glycerate + NAD+ <=> Hydroxypyruvate + NADH + H+ (R01388__cytop), EC 1.1.1.29, 1.1.1.81, 1.1.1.26
   NAD+ + D-Glycerate ⇌ NADH + Hydroxypyruvate + H+  (cytoplasmic)
   Genes: SULAZ_0219 or SULAZ_1655
   KEGG R01388

6. Hydroxypyruvate <=> Glycolaldehyde + CO2 (R01393__cytop), EC 4.1.1.40
   Hydroxypyruvate ⇌ CO2 + Glycolaldehyde  (cytoplasmic)
   KEGG R01393

7. D-Glycerate + NADP+ <=> Hydroxypyruvate + NADPH + H+ (R01392__cytop), EC 1.1.1.79, 1.1.1.81
   NADP+ + D-Glycerate ⇌ NADPH + Hydroxypyruvate + H+  (cytoplasmic)
   Genes: SULAZ_1655 or SULAZ_0219
   KEGG R01392

8. Glycine + 2-Oxoglutarate <=> Glyoxylate + L-Glutamate (R00372__cytop), EC 2.6.1.44, 2.6.1.4
   Glycine + 2-Oxoglutarate ⇌ Glyoxylate + L-Glutamate  (cytoplasmic)
   Genes: SULAZ_0586
   KEGG R00372

9. ATP + L-Glutamate + Ammonia => ADP + Orthophosphate + L-Glutamine (R00253__cytop), EC 6.3.1.2
   Ammonia + ATP + L-Glutamate → L-Glutamine + ADP + Orthophosphate  (cytoplasmic)
   Genes: glnA
   KEGG R00253

10. Isocitrate <=> cis-Aconitate + H2O (R01900__cytop), EC 4.2.1.3
   Isocitrate ⇌ cis-Aconitate + H2O  (cytoplasmic)
   Genes: acnB
   KEGG R01900

11. cis-Aconitate + H2O <=> Citrate (R01325__cytop), EC 3.6.1.45
   cis-Aconitate + H2O ⇌ Citrate  (cytoplasmic)
   Genes: acnB
   KEGG R01325

12. Oxaloacetate + NADH + H+ <=> (S)-Malate + NAD+ (R00342__cytop), EC 1.1.1.37
   Oxaloacetate + NADH + H+ ⇌ (S)-Malate + NAD+  (cytoplasmic)
   Genes: mdh
   KEGG R00342

Genes: glnA, acsA_1, acsA_2, SULAZ_0247, acnB, SULAZ_0219, SULAZ_1655, SULAZ_0586, glyA, mdh